Pyrimidine metabolism in an organism or community that the file does not name
Subsystem of bin23.fa_assembly.RAST.mdl (vicru93/Community-scale-metabolic-modelling-in-AD), a genome-scale metabolic model of an organism or community that the file does not name. It holds 46 reactions and 68 genes.
The model file names no subsystems; reactions are grouped by the subsystem or pathway that their identifiers have in BiGG, VMH, KEGG or MetaCyc, so a group may be only a fragment of its pathway.

- ATP + CMP + H+ <-> ADP + CDP in the cytosol. ATP:CMP phosphotransferase (EC 2.7.4.25, 2.7.4.14), encoded by bin23.fa_assembly.RAST.CDS.399_mRNA and bin23.fa_assembly.RAST.CDS.2983 and bin23.fa_assembly.RAST.CDS.1935_mRNA and bin23.fa_assembly.RAST.CDS.399 and bin23.fa_assembly.RAST.CDS.2983_mRNA and bin23.fa_assembly.RAST.CDS.1935.
- ATP + CDP -> ADP + CTP in the cytosol. ATP:CDP phosphotransferase (EC 2.7.4.6), no gene assigned.
- CTP + trdrd -> H2O + dCTP + trdox in the cytosol. 2'-Deoxyuridine 5'-triphosphate:oxydized-thioredoxin 2'-oxidoreductase (EC 1.17.4.2), encoded by bin23.fa_assembly.RAST.CDS.2219_mRNA and bin23.fa_assembly.RAST.CDS.520_mRNA and bin23.fa_assembly.RAST.CDS.2839 and bin23.fa_assembly.RAST.CDS.2839_mRNA and bin23.fa_assembly.RAST.CDS.2219 and bin23.fa_assembly.RAST.CDS.520.
- dCTP + Cytidine <-> CMP + H+ + dCDP in the cytosol. dCTP:cytidine 5'-phosphotransferase (EC 2.7.1.48), encoded by bin23.fa_assembly.RAST.CDS.1600 and bin23.fa_assembly.RAST.CDS.901.
- ATP + H+ + dCMP <-> ADP + dCDP in the cytosol. ATP:dCMP phosphotransferase (EC 2.7.4.25, 2.7.4.14), encoded by bin23.fa_assembly.RAST.CDS.399_mRNA and bin23.fa_assembly.RAST.CDS.2983 and bin23.fa_assembly.RAST.CDS.1935_mRNA and bin23.fa_assembly.RAST.CDS.399 and bin23.fa_assembly.RAST.CDS.2983_mRNA and bin23.fa_assembly.RAST.CDS.1935.
- Uridine + dCTP <-> H+ + UMP + dCDP in the cytosol. dCTP:uridine 5'-phosphotransferase (EC 2.7.1.48), encoded by bin23.fa_assembly.RAST.CDS.1600 and bin23.fa_assembly.RAST.CDS.901.
- dATP + Uridine <-> H+ + UMP + dADP in the cytosol. dATP:uridine 5'-phosphotransferase (EC 2.7.1.48), encoded by bin23.fa_assembly.RAST.CDS.1600 and bin23.fa_assembly.RAST.CDS.901.
- dGTP + Uridine <-> H+ + UMP + dGDP in the cytosol. dGTP:uridine 5'-phosphotransferase (EC 2.7.1.48), encoded by bin23.fa_assembly.RAST.CDS.1600 and bin23.fa_assembly.RAST.CDS.901.
- ATP + H+ + UMP <-> ADP + UDP in the cytosol. ATP:UMP phosphotransferase (EC 2.7.4.14, 2.7.4.4, 2.7.4.22), encoded by bin23.fa_assembly.RAST.CDS.603 and bin23.fa_assembly.RAST.CDS.1305.
- Uridine + dUTP <-> H+ + UMP + dUDP in the cytosol. dUTP:uridine 5'-phosphotransferase (EC 2.7.1.48), encoded by bin23.fa_assembly.RAST.CDS.1600 and bin23.fa_assembly.RAST.CDS.901.
- dUTP + Cytidine <-> CMP + H+ + dUDP in the cytosol. dUTP:cytidine 5'-phosphotransferase (EC 2.7.1.48), encoded by bin23.fa_assembly.RAST.CDS.1600 and bin23.fa_assembly.RAST.CDS.901.
- ATP + H+ + dUMP <-> ADP + dUDP in the cytosol. ATP:dUMP phosphotransferase (EC 2.7.4.9, 2.7.4.4), encoded by bin23.fa_assembly.RAST.CDS.1580 and bin23.fa_assembly.RAST.CDS.1580_mRNA.
- dGTP + Cytidine <-> CMP + H+ + dGDP in the cytosol. dGTP:cytidine 5'-phosphotransferase (EC 2.7.1.48), encoded by bin23.fa_assembly.RAST.CDS.1600 and bin23.fa_assembly.RAST.CDS.901.
- dATP + Cytidine <-> CMP + H+ + dADP in the cytosol. dATP:cytidine 5'-phosphotransferase (EC 2.7.1.48), encoded by bin23.fa_assembly.RAST.CDS.1600 and bin23.fa_assembly.RAST.CDS.901.
- NADPH + H+ + trdox <-> NADP + trdrd in the cytosol. NADPH:oxidized-thioredoxin oxidoreductase (EC 1.6.4.5, 1.8.1.9), encoded by bin23.fa_assembly.RAST.CDS.2269_mRNA and bin23.fa_assembly.RAST.CDS.2269.
- UTP + trdrd -> H2O + dUTP + trdox in the cytosol. 2'-Deoxyuridine 5'-triphosphate:oxydized-thioredoxin 2'-oxidoreductase (EC 1.17.4.2), encoded by bin23.fa_assembly.RAST.CDS.2219_mRNA and bin23.fa_assembly.RAST.CDS.520_mRNA and bin23.fa_assembly.RAST.CDS.2839 and bin23.fa_assembly.RAST.CDS.2839_mRNA and bin23.fa_assembly.RAST.CDS.2219 and bin23.fa_assembly.RAST.CDS.520.
- H2O + dUTP -> PPi + 2 H+ + dUMP in the cytosol. dUTP nucleotidohydrolase (EC 3.6.1.19, 3.6.1.23), encoded by bin23.fa_assembly.RAST.CDS.2028 and bin23.fa_assembly.RAST.CDS.2028_mRNA.
- 5-10-Methylenetetrahydrofolate + dUMP -> dTMP + Dihydrofolate in the cytosol. 5,10-Methylenetetrahydrofolate:dUMP C-methyltransferase (EC 2.1.1.45), encoded by bin23.fa_assembly.RAST.CDS.2838 and bin23.fa_assembly.RAST.CDS.2838_mRNA.
- ATP + H+ + dTMP <-> ADP + dTDP in the cytosol. ATP:dTMP phosphotransferase (EC 2.7.4.9, 2.7.4.12, 2.7.4.13), encoded by bin23.fa_assembly.RAST.CDS.1580 and bin23.fa_assembly.RAST.CDS.1580_mRNA.
- ATP + dTDP -> ADP + TTP in the cytosol. ATP:dTDP phosphotransferase (EC 2.7.4.6), no gene assigned.
- Uridine + TTP -> H+ + UMP + dTDP in the cytosol. dTTP:uridine 5'-phosphotransferase (EC 2.7.1.48), encoded by bin23.fa_assembly.RAST.CDS.1600 and bin23.fa_assembly.RAST.CDS.901.
- TTP + Cytidine -> CMP + H+ + dTDP in the cytosol. dTTP:cytidine 5'-phosphotransferase (EC 2.7.1.48), encoded by bin23.fa_assembly.RAST.CDS.1600 and bin23.fa_assembly.RAST.CDS.901.
- H2O + CTP -> PPi + CMP + 2 H+ in the cytosol. CTP diphosphohydrolase (diphosphate-forming) (EC 3.6.1.8, 3.6.1.-, 3.6.1.65), encoded by bin23.fa_assembly.RAST.CDS.1748 and bin23.fa_assembly.RAST.CDS.1748_mRNA.
- H2O + H+ + dCMP -> NH3 + dUMP in the cytosol. dCMP aminohydrolase (EC 3.5.4.12), encoded by bin23.fa_assembly.RAST.CDS.2832 and bin23.fa_assembly.RAST.CDS.2832_mRNA.
- H2O + S-Dihydroorotate <-> H+ + N-Carbamoyl-L-aspartate in the cytosol. (S)-Dihydroorotate amidohydrolase (EC 3.5.2.3), encoded by bin23.fa_assembly.RAST.CDS.1427_mRNA and bin23.fa_assembly.RAST.CDS.499 and bin23.fa_assembly.RAST.CDS.499_mRNA and bin23.fa_assembly.RAST.CDS.1427.
- H2O + 2',3'-Cyclic CMP -> H+ + 3'-CMP in the cytosol. 2',3'-Cyclic CMP 3'-nucleotidohydrolase (EC 3.1.4.16), encoded by bin23.fa_assembly.RAST.CDS.2168 and bin23.fa_assembly.RAST.CDS.2168_mRNA.
- Phosphate + Thymidine <-> Thymine + deoxyribose-1-phosphate in the cytosol. thymidine:phosphate deoxy-alpha-D-ribosyltransferase (EC 2.4.2.2, 2.4.2.4), encoded by bin23.fa_assembly.RAST.CDS.2616 and bin23.fa_assembly.RAST.CDS.2616_mRNA.
- Phosphate + Deoxyuridine <-> Uracil + deoxyribose-1-phosphate in the cytosol. deoxyuridine:orthophosphate 2-deoxy-D-ribosyltransferase (EC 2.4.2.3, 2.4.2.1, 2.4.2.23, 2.4.2.4), encoded by (bin23.fa_assembly.RAST.CDS.2171_mRNA and bin23.fa_assembly.RAST.CDS.2171) or (bin23.fa_assembly.RAST.CDS.2616 and bin23.fa_assembly.RAST.CDS.2616_mRNA).
- Uracil + PRPP -> PPi + H+ + UMP in the cytosol. UMP:diphosphate phospho-alpha-D-ribosyltransferase (EC 2.4.2.9), encoded by bin23.fa_assembly.RAST.CDS.1485 and bin23.fa_assembly.RAST.CDS.1485_mRNA.
- H2O + Uridine <-> Uracil + D-Ribose in the cytosol. Uridine ribohydrolase (EC 3.2.2.3, 3.2.2.8), encoded by bin23.fa_assembly.RAST.CDS.860_mRNA and bin23.fa_assembly.RAST.CDS.860.
- Phosphate + Uridine <-> Uracil + Ribose 1-phosphate in the cytosol. Uridine:phosphate alpha-D-ribosyltransferase (EC 2.4.2.3, 2.4.2.2), encoded by bin23.fa_assembly.RAST.CDS.2616 and bin23.fa_assembly.RAST.CDS.2616_mRNA.
- Phosphate + Cytidine <-> Cytosine + Ribose 1-phosphate in the cytosol. Cytidine:orthophosphate alpha-D-ribosyltransferase (EC 2.4.2.2), encoded by bin23.fa_assembly.RAST.CDS.2616 and bin23.fa_assembly.RAST.CDS.2616_mRNA.
- H2O + Cytidine <-> D-Ribose + Cytosine in the cytosol. Cytidine ribohydrolase (EC 3.2.2.3, 3.2.2.8), encoded by bin23.fa_assembly.RAST.CDS.860_mRNA and bin23.fa_assembly.RAST.CDS.860.
- ATP + Deoxyuridine -> ADP + H+ + dUMP in the cytosol. ATP:deoxyuridine 5'-phosphotransferase (EC 2.7.1.21), encoded by bin23.fa_assembly.RAST.CDS.782 and bin23.fa_assembly.RAST.CDS.782_mRNA.
- H2O + 2',3'-Cyclic UMP -> H+ + 3'-UMP in the cytosol. 2',3'-Cyclic UMP 3'-nucleotidohydrolase (EC 3.1.4.16), encoded by bin23.fa_assembly.RAST.CDS.2168 and bin23.fa_assembly.RAST.CDS.2168_mRNA.
- H2O + 2 ATP + L-Glutamine + H2CO3 -> 2 ADP + Phosphate + L-Glutamate + 2 H+ + Carbamoylphosphate in the cytosol. hydrogen-carbonate:L-glutamine amido-ligase (ADP-forming, carbamate-phosphorylating) (EC 6.3.5.5), encoded by bin23.fa_assembly.RAST.CDS.1933_mRNA and bin23.fa_assembly.RAST.CDS.170 and bin23.fa_assembly.RAST.CDS.557_mRNA and bin23.fa_assembly.RAST.CDS.557 and bin23.fa_assembly.RAST.CDS.1932_mRNA and bin23.fa_assembly.RAST.CDS.1933 and bin23.fa_assembly.RAST.CDS.170_mRNA and bin23.fa_assembly.RAST.CDS.1932.
- L-Aspartate + Carbamoylphosphate -> Phosphate + H+ + N-Carbamoyl-L-aspartate in the cytosol. Carbamoyl-phosphate:L-aspartate carbamoyltransferase (EC 2.1.3.2), encoded by (bin23.fa_assembly.RAST.CDS.1518_mRNA and bin23.fa_assembly.RAST.CDS.2751 and bin23.fa_assembly.RAST.CDS.1518 and bin23.fa_assembly.RAST.CDS.2751_mRNA) or (bin23.fa_assembly.RAST.CDS.2750_mRNA and bin23.fa_assembly.RAST.CDS.2750).
- NAD + S-Dihydroorotate <-> NADH + H+ + Orotate in the cytosol. (S)-dihydroorotate:NAD+ oxidoreductase (EC 1.3.1.14, 1.3.3.2), encoded by (bin23.fa_assembly.RAST.CDS.2908_mRNA and bin23.fa_assembly.RAST.CDS.2908) or (bin23.fa_assembly.RAST.CDS.2907 and bin23.fa_assembly.RAST.CDS.2907_mRNA).
- PRPP + Orotate -> PPi + H+ + Orotidylic acid in the cytosol. Orotidine-5'-phosphate:diphosphate phospho-alpha-D-ribosyl-transferase (EC 2.4.2.10), encoded by bin23.fa_assembly.RAST.CDS.2906 and bin23.fa_assembly.RAST.CDS.2906_mRNA.
- H+ + Orotidylic acid -> CO2 + UMP in the cytosol. orotidine-5'-phosphate carboxy-lyase (UMP-forming) (EC 4.1.1.23), encoded by bin23.fa_assembly.RAST.CDS.1426 and bin23.fa_assembly.RAST.CDS.1426_mRNA.
- ATP + Thymidine -> ADP + H+ + dTMP in the cytosol. ATP:thymidine 5'-phosphotransferase (EC 2.7.1.21), encoded by bin23.fa_assembly.RAST.CDS.782 and bin23.fa_assembly.RAST.CDS.782_mRNA.
- ATP + UDP -> ADP + UTP in the cytosol. ATP:UDP phosphotransferase (EC 2.7.4.6), no gene assigned.
- H2O + UTP -> PPi + 2 H+ + UMP in the cytosol. Uridine triphosphate pyrophosphohydrolase (EC 3.6.1.8, 3.6.1.19), encoded by bin23.fa_assembly.RAST.CDS.1748 and bin23.fa_assembly.RAST.CDS.1748_mRNA.
- UTP + Uridine -> UDP + H+ + UMP in the cytosol. UTP:uridine 5'-phosphotransferase (EC 2.7.1.48), encoded by bin23.fa_assembly.RAST.CDS.1600 and bin23.fa_assembly.RAST.CDS.901.
- H2O + ATP + L-Glutamine + UTP -> ADP + Phosphate + L-Glutamate + CTP + 2 H+ in the cytosol. UTP:L-glutamine amido-ligase (ADP-forming) (EC 6.3.4.2), encoded by bin23.fa_assembly.RAST.CDS.289 and bin23.fa_assembly.RAST.CDS.289_mRNA.
- ATP + NH3 + UTP -> ADP + Phosphate + CTP + 2 H+ in the cytosol. UTP:ammonia ligase(ADP-forming) (EC 6.3.4.2), encoded by bin23.fa_assembly.RAST.CDS.289 and bin23.fa_assembly.RAST.CDS.289_mRNA.

Genes: bin23.fa_assembly.RAST.CDS.399_mRNA, bin23.fa_assembly.RAST.CDS.2983, bin23.fa_assembly.RAST.CDS.1935_mRNA, bin23.fa_assembly.RAST.CDS.399, bin23.fa_assembly.RAST.CDS.2983_mRNA, bin23.fa_assembly.RAST.CDS.1935, bin23.fa_assembly.RAST.CDS.1600, bin23.fa_assembly.RAST.CDS.901, bin23.fa_assembly.RAST.CDS.2219_mRNA, bin23.fa_assembly.RAST.CDS.520_mRNA, bin23.fa_assembly.RAST.CDS.2839, bin23.fa_assembly.RAST.CDS.2839_mRNA, bin23.fa_assembly.RAST.CDS.2219, bin23.fa_assembly.RAST.CDS.520, bin23.fa_assembly.RAST.CDS.1426, bin23.fa_assembly.RAST.CDS.1426_mRNA, bin23.fa_assembly.RAST.CDS.2832, bin23.fa_assembly.RAST.CDS.2832_mRNA, bin23.fa_assembly.RAST.CDS.2906, bin23.fa_assembly.RAST.CDS.2906_mRNA, bin23.fa_assembly.RAST.CDS.1427_mRNA, bin23.fa_assembly.RAST.CDS.499, bin23.fa_assembly.RAST.CDS.499_mRNA, bin23.fa_assembly.RAST.CDS.1427, bin23.fa_assembly.RAST.CDS.2168, bin23.fa_assembly.RAST.CDS.2168_mRNA, bin23.fa_assembly.RAST.CDS.1748, bin23.fa_assembly.RAST.CDS.1748_mRNA, bin23.fa_assembly.RAST.CDS.2616, bin23.fa_assembly.RAST.CDS.2616_mRNA, bin23.fa_assembly.RAST.CDS.782, bin23.fa_assembly.RAST.CDS.782_mRNA, bin23.fa_assembly.RAST.CDS.1485, bin23.fa_assembly.RAST.CDS.1485_mRNA, bin23.fa_assembly.RAST.CDS.860_mRNA, bin23.fa_assembly.RAST.CDS.860, bin23.fa_assembly.RAST.CDS.289, bin23.fa_assembly.RAST.CDS.289_mRNA, bin23.fa_assembly.RAST.CDS.1518_mRNA, bin23.fa_assembly.RAST.CDS.2751, bin23.fa_assembly.RAST.CDS.1518, bin23.fa_assembly.RAST.CDS.2751_mRNA, bin23.fa_assembly.RAST.CDS.2750_mRNA, bin23.fa_assembly.RAST.CDS.2750, bin23.fa_assembly.RAST.CDS.1933_mRNA, bin23.fa_assembly.RAST.CDS.170, bin23.fa_assembly.RAST.CDS.557_mRNA, bin23.fa_assembly.RAST.CDS.557, bin23.fa_assembly.RAST.CDS.1932_mRNA, bin23.fa_assembly.RAST.CDS.1933, bin23.fa_assembly.RAST.CDS.170_mRNA, bin23.fa_assembly.RAST.CDS.1932, bin23.fa_assembly.RAST.CDS.2908_mRNA, bin23.fa_assembly.RAST.CDS.2908, bin23.fa_assembly.RAST.CDS.2907, bin23.fa_assembly.RAST.CDS.2907_mRNA, bin23.fa_assembly.RAST.CDS.1580, bin23.fa_assembly.RAST.CDS.1580_mRNA, bin23.fa_assembly.RAST.CDS.603, bin23.fa_assembly.RAST.CDS.1305, bin23.fa_assembly.RAST.CDS.2171_mRNA, bin23.fa_assembly.RAST.CDS.2171, bin23.fa_assembly.RAST.CDS.2028, bin23.fa_assembly.RAST.CDS.2028_mRNA, bin23.fa_assembly.RAST.CDS.2269_mRNA, bin23.fa_assembly.RAST.CDS.2269, bin23.fa_assembly.RAST.CDS.2838, bin23.fa_assembly.RAST.CDS.2838_mRNA